One subsystem of allOutput (diCenzo-GC/S_meliloti_pSymA_swapping), a genome-scale metabolic model of an organism or community that the file does not name: 7 reactions and 16 genes.
The model file names no subsystems; reactions are grouped by the subsystem or pathway that their identifiers have in BiGG, VMH, KEGG or MetaCyc, so a group may be only a fragment of its pathway.

1. Carbonic acid hydro-lyase, EC 4.2.1.1
   H+ + H2CO3 <=> H2O + CO2  (cytosol)
   Genes: (smc04083) or ((smc04083))

2. Nitrous-oxide:(acceptor) oxidoreductase (NO-forming), EC 1.7.1.14
   NADH + 2 H+ + 2 NO <=> NAD + H2O + Nitrous oxide  (cytosol)
   Genes: Annotated_BL225C.CDS.11704 or Annotated_BL225C.CDS.11703

3. carbamate hydro-lyase, EC 3.5.1.110, 4.2.1.104
   2 H+ + Carbamate <=> CO2 + NH3  (cytosol)
   Genes: none (spontaneous)

4. Reduced azurin:oxygen oxidoreductase, EC 1.7.2.1
   H2O + NO + Oxidized azurin <=> 2 H+ + Nitrite + Reduced azurin  (cytosol)
   Genes: Annotated_BL225C.CDS.11690

5. ammonium-hydroxide:NADP+ oxidoreductase, EC 1.6.6.-, 1.7.1.15, 1.7.1.4
   3 NADH + 5 H+ + Nitrite => 3 NAD + 2 H2O + NH3  (cytosol)
   Genes: Annotated_BL225C.CDS.12291 and Annotated_BL225C.CDS.12292 and Annotated_BL225C.CDS.12293

6. ammonium-hydroxide:NAD(P)+ oxidoreductase, EC 1.7.1.4
   3 NADPH + 5 H+ + Nitrite => 3 NADP + 2 H2O + NH3  (cytosol)
   Genes: Annotated_BL225C.CDS.12292 or Annotated_BL225C.CDS.12293

7. nitrogenase, EC 1.18.6.1
   16 H2O + 16 ATP + 8 Reducedferredoxin + N2 => 6 H+ + 16 Phosphate + 16 ADP + 8 Oxidizedferredoxin + H2 + 2 cpdFixed  (cytosol)
   Genes: Annotated_BL225C.CDS.11540 and Annotated_BL225C.CDS.11541 and Annotated_BL225C.CDS.11542 and Annotated_BL225C.CDS.11538 and Annotated_BL225C.CDS.11537 and Annotated_BL225C.CDS.11670 and Annotated_BL225C.CDS.11669 and Annotated_BL225C.CDS.11533 and Annotated_BL225C.CDS.11575

Genes: smc04083, Annotated_BL225C.CDS.12291, Annotated_BL225C.CDS.12292, Annotated_BL225C.CDS.12293, Annotated_BL225C.CDS.11704, Annotated_BL225C.CDS.11703, Annotated_BL225C.CDS.11690, Annotated_BL225C.CDS.11540, Annotated_BL225C.CDS.11541, Annotated_BL225C.CDS.11542, Annotated_BL225C.CDS.11538, Annotated_BL225C.CDS.11537, Annotated_BL225C.CDS.11670, Annotated_BL225C.CDS.11669, Annotated_BL225C.CDS.11533, Annotated_BL225C.CDS.11575

Subsystem: Nitrogen metabolism